One subsystem of KBase model GCF_000014285.1, a genome-scale metabolic model of Granulibacter bethesdensis CGDNIH1: 13 reactions and 8 genes.
The model file names no subsystems; reactions are grouped by the subsystem or pathway that their identifiers have in BiGG, VMH, KEGG or MetaCyc, so a group may be only a fragment of its pathway.

- 2-Oxoglutarate + L-Tyrosine <=> L-Glutamate + p-hydroxyphenylpyruvate in the cytosol. L-Tyrosine:2-oxoglutarate aminotransferase (EC 2.6.1.1, 2.6.1.5, 2.6.1.57), encoded by (GBCGDNIH1_RS03655 and GBCGDNIH1_RS03660 and GBCGDNIH1_RS07315) or GBCGDNIH1_RS00710. KEGG R00734.
- S-Adenosyl-L-methionine + 2-Octaprenyl-6-hydroxyphenol <=> S-Adenosyl-homocysteine + H+ + 2-Octaprenyl-6-methoxyphenol in the cytosol. S-adenosyl-L-methionine:3-(all-trans-octaprenyl)benzene-1,2-diol 2-O-methyltransferase (EC 2.1.1.222), encoded by GBCGDNIH1_RS03060. KEGG R04988.
- S-Adenosyl-L-methionine + 2-Octaprenyl-3-methyl-5-hydroxy-6-methoxy-1,4-benzoquinone <=> S-Adenosyl-homocysteine + H+ + Ubiquinone-8 in the cytosol. 3-demethylubiquinone-9 3-o-methyltransferase (EC 2.1.1.64), encoded by GBCGDNIH1_RS03060. KEGG R05614.
- SHCHC => H2O + Succinylbenzoate in the cytosol. (1R,6R)-6-hydroxy-2-succinylcyclohexa-2,4-diene-1-carboxylate hydrolyase (2-succinylbenzoate-forming) (EC 4.2.1.113), no gene assigned. KEGG R04031.
- ATP + CoA + Succinylbenzoate => PPi + AMP + H+ + Succinylbenzoyl-CoA in the cytosol. O-Succinylbenzoate:CoA ligase (AMP-forming) (EC 6.2.1.26), no gene assigned. KEGG R04030.
- Succinylbenzoyl-CoA => CoA + 1-4-Dihydroxy-2-naphthoate in the cytosol. O-Succinylbenzoyl-CoA 1,4-dihydroxy-2-naphthoate-lyase (EC 4.1.3.36), no gene assigned. KEGG R04150.
- Chorismate => Pyruvate + 4-Hydroxybenzoate in the cytosol. chorismate pyruvate-lyase (4-hydroxybenzoate-forming) (EC 4.1.3.40), no gene assigned. KEGG R01302.
- 4-Hydroxybenzoate + Solanesyl diphosphate <=> PPi + H+ + Nonaprenyl-4-hydroxybenzoate in the cytosol. solanesyl-diphosphate:4-hydroxybenzoate nonaprenyltransferase (EC 2.5.1.39), encoded by GBCGDNIH1_RS11045. KEGG R07273.
- 4-Hydroxybenzoate + Farnesylfarnesylgeraniol => PPi + H+ + 3-Octaprenyl-4-hydroxybenzoate in the cytosol. all-trans-octaprenyl-diphosphate:4-hydroxybenzoate 3-octaprenyltransferase (EC 2.5.1.-, 2.5.1.39), encoded by GBCGDNIH1_RS11045. KEGG R05615.
- H+ + 3-Octaprenyl-4-hydroxybenzoate => CO2 + 2-Octaprenylphenol in the cytosol. 3-octaprenyl-4-hydroxybenzoate carboxy-lyase (EC 4.1.1.-), no gene assigned. KEGG R04986.
- Chorismate => Isochorismate in the cytosol. Chorismate hydroxymutase (EC 5.4.4.2, 5.4.99.6), no gene assigned. KEGG R01717.
- S-Adenosyl-L-methionine + 2-Octaprenyl-6-methoxy-1,4-benzoquinone => S-Adenosyl-homocysteine + H+ + 2-Octaprenyl-3-methyl-6-methoxy-1,4-benzoquinone in the cytosol. rxn03397_c0 (EC 2.1.1.201), no gene assigned. KEGG R04990.
- NADPH + O2 + H+ + 2-Octaprenyl-3-methyl-6-methoxy-1,4-benzoquinone => H2O + NADP + 2-Octaprenyl-3-methyl-5-hydroxy-6-methoxy-1,4-benzoquinone in the cytosol. 2-Octaprenyl-3-methyl-6-methoxy-1,4-benzoquinone ,NADPH2:oxygen oxidoreductase (EC 1.14.13.-), encoded by GBCGDNIH1_RS10800 and GBCGDNIH1_RS03645. KEGG R06146.

Genes: GBCGDNIH1_RS03060, GBCGDNIH1_RS11045, GBCGDNIH1_RS03655, GBCGDNIH1_RS03660, GBCGDNIH1_RS07315, GBCGDNIH1_RS00710, GBCGDNIH1_RS10800, GBCGDNIH1_RS03645

Subsystem: Ubiquinone and other terpenoid-quinone biosynthesis